One subsystem of GintestinalisAssemblageEP15 (maureencarey/paradigm), a genome-scale metabolic model of an organism or community that the file does not name: 35 reactions and 30 genes.
The model file names no subsystems; reactions are grouped by the subsystem or pathway that their identifiers have in BiGG, VMH, KEGG or MetaCyc, so a group may be only a fragment of its pathway.

- 5'-Deoxyadenosine + H2O → 5'-deoxyribose + Adenine in the cytoplasm. 5'-deoxyadenosine nuclosidase, encoded by GLP15_2403-t26_1-p1 or GLP15_3270-t26_1-p1.
- D-Erythrose 4-phosphate + H2O + NAD+ → 4-Phospho-D-erythronate + 2 H+ + NADH in the cytoplasm. Erythrose 4-phosphate dehydrogenase (EC 1.2.1.72), encoded by GLP15_1710-t26_1-p1 or GLP15_3743-t26_1-p1.
- ATP + L-Glutamate + TRNA (Glu) → AMP + L-Glutamyl-tRNA(Glu) + Diphosphate in the cytoplasm. Glutamyl-tRNA synthetase (EC 6.1.1.17, 6.1.1.24), encoded by GLP15_2198-t26_1-p1.
- Oxidized glutathione + H+ + NADPH → 2 Reduced glutathione + NADP+ in the cytoplasm. Glutathione oxidoreductase (EC 1.8.1.7), encoded by GLP15_3050-t26_1-p1.
- ATP + NAD+ → ADP + H+ + NADP+ in the cytoplasm. NAD kinase (EC 2.7.1.23), encoded by GLP15_3476-t26_1-p1.
- H2O + Nicotinamide → Nicotinate + Ammonium in the cytoplasm. Nicotinamidase (EC 3.5.1.19), encoded by GLP15_1366-t26_1-p1.
- ATP + H2O + Nicotinate + 5-Phospho-alpha-D-ribose 1-diphosphate → ADP + Nicotinate D-ribonucleotide + Phosphate + Diphosphate in the cytoplasm. Nicotinic acid mononucleotide pyrophosphorylase (EC 6.3.4.21), encoded by GLP15_1165-t26_1-p1.
- ATP + (R)-Pantothenate → D-4'-Phosphopantothenate + ADP + H+ in the cytoplasm. Pantothenate kinase (EC 2.7.1.33), encoded by GLP15_4662-t26_1-p1.
- ATP + L-Cysteine + 1-deoxy-D-xylulose 5-phosphate + L-Tyrosine → 4-Hydroxy-benzyl alcohol + 4-Methyl-5-(2-phosphoethyl)-thiazole + L-Alanine + AMP + CO2 + H2O + H+ + Diphosphate in the cytoplasm. Thiazole phosphate synthesis, encoded by (GLP15_2683-t26_1-p1 and GLP15_3249-t26_1-p1) or (GLP15_2683-t26_1-p1 and GLP15_435-t26_1-p1) or GLP15_2683-t26_1-p1 or GLP15_3726-t26_1-p1 or GLP15_435-t26_1-p1.
- L-Alanine + H+ + Pimeloyl-CoA → 8-Amino-7-oxononanoate + CO2 + CoA in the cytoplasm. 8-amino-7-oxononanoate synthase (EC 2.3.1.47), encoded by GLP15_1863-t26_1-p1.
- ATP + Dephospho-CoA → ADP + CoA + H+ in the cytoplasm. Dephospho-CoA kinase (EC 2.7.1.24), encoded by GLP15_4963-t26_1-p1.
- H+ + NADPH + Riboflavin → NADP+ + Reduced riboflavin in the cytoplasm. Flavin reductase (EC 1.5.1.41, 1.5.1.30), encoded by GLP15_2599-t26_1-p1.
- FMN + H+ + NADPH → Reduced FMN + NADP+ in the cytoplasm. FMN reductase (EC 1.5.1.-, 1.5.1.39, 1.5.1.38), encoded by GLP15_2599-t26_1-p1.
- Isopentenyl diphosphate → Dimethylallyl diphosphate in the cytoplasm. Isopentenyl-diphosphate D-isomerase (EC 5.3.3.2), encoded by GLP15_2461-t26_1-p1 or GLP15_4839-t26_1-p1.
- H2O + O2 + Pyridoxamine 5'-phosphate → Hydrogen peroxide + Ammonium + Pyridoxal 5'-phosphate in the cytoplasm. Pyridoxamine 5'-phosphate oxidase (EC 1.4.3.5), encoded by GLP15_4536-t26_1-p1.
- Farnesyl diphosphate + 8 Isopentenyl diphosphate → 8 Diphosphate + Undecaprenyl diphosphate in the cytoplasm. Undecaprenyl diphosphate synthase (EC 2.5.1.31), encoded by GLP15_1282-t26_1-p1.
- FAD + H+ + NADPH → FADH2 + NADP+ in the cytoplasm. FAD reductase (EC 1.5.1.45, 1.5.1.30), encoded by GLP15_2599-t26_1-p1.
- 2-Amino-4-hydroxy-6-(erythro-1,2,3-trihydroxypropyl)dihydropteridine triphosphate + H2O → Dihydroneopterin monophosphate + H+ + Diphosphate in the cytoplasm. Dihydroneopterin triphosphate pyrophosphatase (EC 3.6.1.67), encoded by GLP15_1852-t26_1-p1 or GLP15_3521-t26_1-p1 or GLP15_4798-t26_1-p1.
- Dihydroneopterin monophosphate + H2O → Dihydroneopterin + Phosphate in the cytoplasm. Dihydroneopterin monophosphate dephosphorylase (EC 3.6.1.-), encoded by GLP15_1852-t26_1-p1 or GLP15_3494-t26_1-p1 or GLP15_4798-t26_1-p1.
- ATP + Deamino-NAD+ + Ammonium → AMP + H+ + NAD+ + Diphosphate in the cytoplasm. NAD synthase (nh3) (EC 6.3.5.1, 6.3.1.5), encoded by GLP15_2646-t26_1-p1.
- O2 + Pyridoxine 5'-phosphate → Hydrogen peroxide + Pyridoxal 5'-phosphate in the cytoplasm. Pyridoxine 5'-phosphate oxidase (EC 1.4.3.5), encoded by GLP15_4536-t26_1-p1.
- N1-(5-Phospho-alpha-D-ribosyl)-5,6-dimethylbenzimidazole + H2O → Phosphate + N1-(alpha-D-ribosyl)-5,6-dimethylbenzimidazole in the cytoplasm. Alpha-ribazole 5-phosphate phosphatase (EC 3.1.3.73), encoded by GLP15_501-t26_1-p1.
- ATP + CoA + O-Succinylbenzoate → AMP + Diphosphate + O-Succinylbenzoyl-CoA in the cytoplasm. O-succinylbenzoate-CoA ligase (EC 6.2.1.26), encoded by GLP15_1330-t26_1-p1 or GLP15_2964-t26_1-p1.
- Adenosylcobalamin-phosphate [cytoplasm] + H2O [extracellular] → Adenosylcobalamin [cytoplasm] + Phosphate [extracellular]. Adenosylcobalamin phosphate phosphatase, encoded by GLP15_501-t26_1-p1.
- H2O + NADP+ → NAD+ + Phosphate in the cytoplasm. NADP phosphatase (EC 3.1.3.2, 3.1.3.-, 3.1.3.1), no gene assigned.
- H2O + NAD+ → AMP + 2 H+ + NMN in the cytoplasm. NAD diphosphatase (EC 3.6.1.9, 3.6.1.22), no gene assigned.
- 4 H+ + IscU with bound [4Fe-4S] cluster → [4Fe-4S] iron-sulfur cluster + IscU scaffold protein in the cytoplasm. ISC [4Fe-4S] Transfer, encoded by GLP15_4159-t26_1-p1.
- FADH2 + 2 Fe2+ + 2 IscS with bound sulfur + IscU scaffold protein → FAD + 6 H+ + 2 IscS sulfur acceptor protein + IscU with bound [2Fe-2S] cluster in the cytoplasm. ISC [2Fe-2S] Synthesis, encoded by (GLP15_4159-t26_1-p1 and GLP15_435-t26_1-p1) or GLP15_4159-t26_1-p1 or GLP15_435-t26_1-p1.
- L-Cysteine + IscS sulfur acceptor protein → L-Alanine + IscS with bound sulfur in the cytoplasm. ISC Cysteine desulfuration, encoded by GLP15_435-t26_1-p1.
- IscS with bound sulfur + MoaD Protein with bound AMP + NADH → AMP + IscS sulfur acceptor protein + MoaD Protein with thiocarboxylate + NAD+ in the cytoplasm. MoaD sulfuration (nadh, assumed), encoded by GLP15_435-t26_1-p1.
- FADH2 + 2 Fe2+ + 2 IscS with bound sulfur + IscU with bound [2Fe-2S] cluster → FAD + 6 H+ + 2 IscS sulfur acceptor protein + IscU with two bound [2Fe-2S] clusters in the cytoplasm. ISC [2Fe-2S] Synthesis II, encoded by (GLP15_4159-t26_1-p1 and GLP15_435-t26_1-p1) or GLP15_4159-t26_1-p1 or GLP15_435-t26_1-p1.
- FADH2 + 2 H+ + IscU with two bound [2Fe-2S] clusters → FAD + IscU with bound [4Fe-4S] cluster in the cytoplasm. ISC [4Fe-4S] Reduction, encoded by GLP15_4159-t26_1-p1.
- [2Fe-1S] desulfurated iron-sulfur cluster + IscS with bound sulfur + IscU scaffold protein → 4 H+ + IscS sulfur acceptor protein + IscU with bound [2Fe-2S] cluster in the cytoplasm. ISC [2Fe-2S] regeneration, encoded by (GLP15_4159-t26_1-p1 and GLP15_435-t26_1-p1) or GLP15_4159-t26_1-p1 or GLP15_435-t26_1-p1.
- 4 H+ + IscU with bound [2Fe-2S] cluster → [2Fe-2S] iron-sulfur cluster + IscU scaffold protein in the cytoplasm. ISC [2Fe-2S] Transfer, encoded by GLP15_4159-t26_1-p1.
- ATP + Dehydroglycine + 1-deoxy-D-xylulose 5-phosphate + H+ + IscS with bound sulfur + NADPH → 4-Methyl-5-(2-phosphoethyl)-thiazole + AMP + CO2 + 2 H2O + IscS sulfur acceptor protein + NADP+ + Diphosphate in the cytoplasm. Thiazole phosphate synthesis, encoded by (GLP15_2683-t26_1-p1 and GLP15_435-t26_1-p1) or GLP15_2683-t26_1-p1 or GLP15_435-t26_1-p1.

Genes: GLP15_2403-t26_1-p1, GLP15_3270-t26_1-p1, GLP15_1710-t26_1-p1, GLP15_3743-t26_1-p1, GLP15_2198-t26_1-p1, GLP15_3050-t26_1-p1, GLP15_4159-t26_1-p1, GLP15_435-t26_1-p1, GLP15_3476-t26_1-p1, GLP15_1366-t26_1-p1, GLP15_4662-t26_1-p1, GLP15_2683-t26_1-p1, GLP15_3249-t26_1-p1, GLP15_3726-t26_1-p1, GLP15_1852-t26_1-p1, GLP15_3494-t26_1-p1, GLP15_4798-t26_1-p1, GLP15_4963-t26_1-p1, GLP15_2599-t26_1-p1, GLP15_2461-t26_1-p1, GLP15_4839-t26_1-p1, GLP15_1165-t26_1-p1, GLP15_4536-t26_1-p1, GLP15_1282-t26_1-p1, GLP15_1863-t26_1-p1, GLP15_3521-t26_1-p1, GLP15_2646-t26_1-p1, GLP15_501-t26_1-p1, GLP15_1330-t26_1-p1, GLP15_2964-t26_1-p1

Subsystem: Cofactor and Prosthetic Group Biosynthesis